Zeatin biosynthesis in Chlamydia trachomatis D/SotonD6
Subsystem of Path2Models BMID000000142357, a genome-scale metabolic model of Chlamydia trachomatis D/SotonD6. It holds 1 reaction and 1 gene.
The model assigns no subsystems; reactions are grouped by the KEGG pathway of their KEGG reaction, so a group may be only a fragment of its pathway. Arrows are two-way because the pipeline did not curate directions.

1. delta2-isopentenyl-diphosphate:tRNA isopentenyltransferase (MNXR59223_i), EC 2.5.1.75, 2.5.1.8
   Dimethylallyl diphosphate + polynucleotide <-> diphosphate(3-) + tRNA containing 6-isopentenyladenosine  (intracellular)
   Genes: SOTOND6_00819